One subsystem of 645463.109.PATRIC.KEGGprot.bhi (csbl/cdifficile_diet_interactions), a genome-scale metabolic model of an organism or community that the file does not name: 8 reactions and 9 genes.
The model file names no subsystems; reactions are grouped by the subsystem or pathway that their identifiers have in BiGG, VMH, KEGG or MetaCyc, so a group may be only a fragment of its pathway.
The model names genes by KEGG entries, such as cdc:CD196_1195. These are probably homologs, not this organism's own genes.

- Bactoprenyl diphosphate + H2O => Undecaprenylphosphate + Phosphate + 2 H+ in the cytosol. Undecaprenyl-diphosphate phosphohydrolase (EC 3.6.1.27), encoded by cdc:CD196_1195 or cdc:CD196_2774.
- UDPMurAc(oyl-L-Ala-D-gamma-Glu-L-Lys-D-Ala-D-Ala) + Undecaprenylphosphate <=> MurAc(oyl-L-Ala-D-gamma-Glu-L-Lys-D-Ala-D-Ala)-diphospho- undecaprenol + UMP in the cytosol. Udpmurac(Oyl-L-Ala-D-Gamma-Glu-L-Lys-D-Ala-D-Ala):Undecaprenyl-Phosphate Phospho-N-Acetylmuramoyl-Pentapeptide-Transferase (EC 2.7.8.13), encoded by pdc:CDIF630_02908.
- Undecaprenylphosphate + UDP-N-acetylmuramoyl-L-alanyl-D-glutamyl-6-carboxy-L-lysyl-D-alanyl- D-alanine <=> UMP + Undecaprenyl-diphospho-N-acetylmuramoyl-L-alanyl-D-glutamyl-meso-2-6-diaminopimeloyl-D-alanyl-D-alanine in the cytosol. Udp-N-Acetylmuramoyl-L-Alanyl-Gamma-D-Glutamyl-Meso-2,6-Diaminopimeloyl-D-Alanyl-D-Alanine:Undecaprenyl-Phosphate Phospho-N-Acetylmuramoyl-Pentapeptide-Transferase (EC 2.7.8.13), encoded by pdc:CDIF630_02908.
- Undecaprenyl-diphospho-N-acetylmuramoyl-L-alanyl-D-glutamyl-meso-2-6-diaminopimeloyl-D-alanyl-D-alanine + UDP-N-acetylglucosamine <=> Undecaprenyl-diphospho-N-acetylmuramoyl--N-acetylglucosamine-L-ala-D-glu-meso-2-6-diaminopimeloyl-D-ala-D-ala + UDP in the cytosol. Udp-N-Acetyl-D-Glucosamine:Undecaprenyl-Diphospho-N-Acetylmuramoyl-L-Alanyl-Gamma-D-Glutamyl-Meso-2,6-Diaminopimeloyl-D-Alanyl-D-Alanine 4-Beta-N-Acetylglucosaminlytransferase (EC 2.4.1.227), encoded by lxy:O159_16300 or pdc:CDIF630_02905.
- MurAc(oyl-L-Ala-D-gamma-Glu-L-Lys-D-Ala-D-Ala)-diphospho- undecaprenol + UDP-N-acetylglucosamine <=> Undecaprenyl-diphospho-N-acetylmuramoyl-(N-acetylglucosamine)-L-alanyl-gamma-D-glutamyl-L-lysyl-D-alanyl-D-alanine + UDP in the cytosol. Udp-N-Acetyl-D-Glucosamine:N-Acetyl-Alpha-D-Muramyl(Oyl-L-Ala-Gamma-D-Glu-L-Lys-D-Ala-D-Ala)-Diphosphoundecaprenol 4-Beta-N-Acetylglucosaminlytransferase (EC 2.4.1.227), encoded by lxy:O159_16300 or pdc:CDIF630_02905.
- UDP-N-acetylmuramoyl-L-alanyl-D-glutamyl-L-lysine + ATP + Ala-Ala <=> UDP-N-acetylmuramoyl-L-alanyl-D-glutamyl-L-lysyl-D-alanyl-D-alanine + ADP + Phosphate + H+ in the cytosol. Udp-N-Acetylmuramoyl-L-Alanyl-D-Glutamyl-L-Lysine:Alanyl-D-Alanine Ligase (Adp-Forming) (EC 6.3.2.10), encoded by dsf:UWK_01734 or thu:AC731_011185 or halk:CUU95_12670 or cdc:CD196_2496.
- ATP + L-Lysine + UDP-N-acetylmuramoyl-L-alanyl-D-glutamate => UDP-N-acetylmuramoyl-L-alanyl-gamma-D-glutamyl-L-lysine + ADP + Phosphate + H+ in the cytosol. UDP-N-acetylmuramoyl-L-alanyl-D-glutamate:L-lysine ligase (EC 6.3.2.7), no gene assigned.
- ATP + Ala-Ala + UDP-N-acetylmuramoyl-L-alanyl-gamma-D-glutamyl-L-lysine => UDPMurAc(oyl-L-Ala-D-gamma-Glu-L-Lys-D-Ala-D-Ala) + ADP + Phosphate + H+ in the cytosol. UDP-N-acetylmuramoyl-L-alanyl-D-glutamyl-L-lysine:alanyl-D-alanine (EC 6.3.2.10), no gene assigned.

Genes: cdc:CD196_1195, cdc:CD196_2774, lxy:O159_16300, pdc:CDIF630_02905, dsf:UWK_01734, thu:AC731_011185, halk:CUU95_12670, cdc:CD196_2496, pdc:CDIF630_02908

Subsystem: Peptidoglycan biosynthesis